One subsystem of EMBL GEMs Flavonifractor plautii YL31, a genome-scale metabolic model of Flavonifractor plautii YL31: 9 reactions and 7 genes.
The model file names no subsystems; reactions are grouped by the subsystem or pathway that their identifiers have in BiGG, VMH, KEGG or MetaCyc, so a group may be only a fragment of its pathway.

1. Arginase, EC 3.5.3.1
   L-Arginine + H2O -> Urea + L Ornithine  (cytosol)
   Genes: WP_065535361.1

2. Ornithine carbamoyltransferase, EC 2.1.3.3
   Carbamoyl phosphate + L Ornithine <-> L-Citrulline + H+ + Phosphate  (cytosol)
   Genes: WP_009259623.1

3. D alanyl aminopeptidase, EC 3.4.13.22
   D-Alanyl-D-alanine + H2O -> 2 D-Alanine  (extracellular space)
   Genes: GXM20_RS07605

4. Dihydroxy acid dehydratase  2 3 dihydroxy 3 methylpentanoate
   (R)-2,3-Dihydroxy-3-methylpentanoate -> H2O + R 2 Oxo 3 methylpentanoate  (cytosol)
   Genes: WP_065535418.1

5. Isoleucine dehydrogenase, EC 1.4.1.20, 1.4.1.9
   H2O + L-Isoleucine + Nicotinamide adenine dinucleotide <-> H+ + Nicotinamide adenine dinucleotide - reduced + Ammonium + R 2 Oxo 3 methylpentanoate  (cytosol)

6. Imidazole glycerol 3 phosphate synthase, EC 2.4.2.-, 4.1.3.-, 4.3.2.
   L-Glutamine + 5-[(5-phospho-1-deoxyribulos-1-ylamino)methylideneamino]-1-(5-phosphoribosyl)imidazole-4-carboxamide -> 5-Amino-1-(5-Phospho-D-ribosyl)imidazole-4-carboxamide + D-erythro-1-(Imidazol-4-yl)glycerol 3-phosphate + L-Glutamate + 2 H+  (cytosol)
   Genes: WP_054339498.1

7. Imidazoleglycerol phosphate dehydratase, EC 4.2.1.19
   D-erythro-1-(Imidazol-4-yl)glycerol 3-phosphate + H+ -> H2O + 3-(Imidazol-4-yl)-2-oxopropyl phosphate  (cytosol)
   Genes: WP_065534857.1

8. Phosphoribosyl AMP cyclohydrolase, EC 3.5.4.19
   H+ + H2O + 1-(5-Phosphoribosyl)-AMP -> 1-(5-Phosphoribosyl)-5-[(5-phosphoribosylamino)methylideneamino]imidazole-4-carboxamide  (cytosol)
   Genes: hisI

9. 5 deoxyribos 5 ylhomocysteinase, EC 4.4.1.21
   H2O + S-Ribosyl-L-homocysteine -> L-Homocysteine + D-Ribose  (cytosol)

Genes: WP_065535361.1, GXM20_RS07605, WP_065535418.1, WP_054339498.1, WP_065534857.1, WP_009259623.1, hisI

Subsystem: Amino acids and related molecules